Cardiolipin Biosynthesis CL(8:0/i-12:0/18:0/i-24:0) (SMP0428782)

Organism: Mus musculus
Category: Metabolite Pathway / Metabolic

Description
Cardiolipin (CL) is an important component of the inner mitochondrial membrane where it constitutes about 20% of the total lipid composition. It is essential for the optimal function of numerous enzymes that are involved in mitochondrial energy metabolism (Wikipedia). Cardiolipin biosynthesis occurs mainly in the mitochondria, but there also exists an alternative synthesis route for CDP-diacylglycerol that takes place in the endoplasmic reticulum. This second route may supplement this pathway. All membrane-localized enzymes are coloured dark green in the image. First, dihydroxyacetone phosphate (or glycerone phosphate) from glycolysis is used by the cytosolic enzyme glycerol-3-phosphate dehydrogenase [NAD(+)] to synthesize sn-glycerol 3-phosphate. Second, the mitochondrial outer membrane enzyme glycerol-3-phosphate acyltransferase esterifies an acyl-group to the sn-1 position of sn-glycerol 3-phosphate to form 1-acyl-sn-glycerol 3-phosphate (lysophosphatidic acid or LPA). Third, the enzyme 1-acyl-sn-glycerol-3-phosphate acyltransferase converts LPA into phosphatidic acid (PA or 1,2-diacyl-sn-glycerol 3-phosphate) by esterifying an acyl-group to the sn-2 position of the glycerol backbone. PA is then transferred to the inner mitochondrial membrane to continue cardiolipin synthesis. Fourth, magnesium-dependent phosphatidate cytidylyltransferase catalyzes the conversion of PA into CDP-diacylglycerol. Fifth, CDP-diacylglycerol--glycerol-3-phosphate 3-phosphatidyltransferase synthesizes phosphatidylglycerophosphate (PGP). Sixth, phosphatidylglycerophosphatase and protein-tyrosine phosphatase dephosphorylates PGP to form phosphatidylglycerol (PG). Last, cardiolipin synthase catalyzes the synthesis of cardiolipin by transferring a phosphatidyl group from a second CDP-diacylglycerol to PG. It requires a divalent metal cation cofactor.

References
PMID 3027100, PMID 3755721, PMID 3015943, PMID 1721057, PMID 16682971, PMID 16141072